One subsystem of 490.6 (emmamglass/Bacterial_Pathogens_GENRE_Database), a genome-scale metabolic model of Neisseria sicca: 6 reactions and 1 gene.
The model file names no subsystems; reactions are grouped by the subsystem or pathway that their identifiers have in BiGG, VMH, KEGG or MetaCyc, so a group may be only a fragment of its pathway.
Gene identifiers with a prefix, such as nsi:A6J88_11595, appear to be sequence matches in KEGG and can belong to other species.

1. 2-(2'-methylthio)ethylmalate hydroxymutase, EC 5.4.4.-
   2-(2'-Methylthio)ethylmalate <=> 3-(2'-Methylthio)ethylmalate  (cytosol)
   Genes: nsi:A6J88_11595

2. 2-(3'-methylthio)heptylmalate hydroxymutase, EC 5.4.4.-
   2-(7'-Methylthio)heptylmalate <=> 3-(7'-Methylthio)heptylmalate  (cytosol)
   Genes: nsi:A6J88_11595

3. 2-(3'-methylthio)butylmalate hydroxymutase, EC 5.4.4.-
   2-(4'-Methylthio)butylmalate <=> 3-(4'-Methylthio)butylmalate  (cytosol)
   Genes: nsi:A6J88_11595

4. 2-(3'-methylthio)pentylmalate hydroxymutase, EC 5.4.4.-
   2-(5'-Methylthio)pentylmalate <=> 3-(5'-Methylthio)pentylmalate  (cytosol)
   Genes: nsi:A6J88_11595

5. 2-(3'-methylthio)hexylmalate hydroxymutase, EC 5.4.4.-
   2-(6'-Methylthio)hexylmalate <=> 3-(6'-Methylthio)hexylmalate  (cytosol)
   Genes: nsi:A6J88_11595

6. 2-(3'-methylthio)propylmalate hydroxymutase, EC 5.4.4.-
   2-(3'-Methylthio)propylmalate <=> 3-(3'-Methylthio)propylmalate  (cytosol)
   Genes: nsi:A6J88_11595

Subsystem: Glucosinolate biosynthesis